Amino Acid Metabolism in Limosilactobacillus reuteri
Subsystem of Lreu_LR1 (Lactobacillus_reuteri_MM41A_GEM), a genome-scale metabolic model of Limosilactobacillus reuteri. It holds 15 reactions and 13 genes.
The model file names no subsystems; reactions are grouped by the subsystem or pathway that their identifiers have in BiGG, VMH, KEGG or MetaCyc, so a group may be only a fragment of its pathway.

1. 2 hydroxy 3 methylbutanoate dehydrogenase
   3-Methyl-2-oxobutanoate + H+ + NADH <-> 2 hydroxy 3 methyl butanoate + NAD+  (cytosol)
   Genes: DKZ20_07250

2. 2 hydroxy 3 methylpentanoate dehydrogenase
   (S)-3-Methyl-2-oxopentanoate + H+ + NADH <-> 2 hydroxy 3 methyl pentanoate + NAD+  (cytosol)
   Genes: DKZ20_07250

3. L 2 hydroxyisocaproate dehydrogenase
   4-Methyl-2-oxopentanoate + H+ + NADH <-> L 2 hydroxyisocaproate + NAD+  (cytosol)
   Genes: (DKZ20_07250 or (DKZ20_06440 or lp_2349_missing or lp_0350_missing)) or (DKZ20_09830 or DKZ20_02955 or DKZ20_06440)

4. acetyldiaminopimelate transaminase
   2-Oxoglutarate [cytosol] + H+ [cytosol] + N6 Acetyl LL 2 6 diaminoheptanedioate [cytosol] <-> N Acetyl L 2 amino 6 oxopimelate [default] + L-Glutamate [cytosol]
   Genes: DKZ20_09750

5. aspartate transaminase
   4-Hydroxy-L-glutamate + 2-Oxoglutarate <-> D-4-Hydroxy-2-oxoglutarate + L-Glutamate  (cytosol)
   Genes: DKZ20_04325

6. aspartate transaminase
   2-Oxoglutarate + L-Cysteine <-> L-Glutamate + Mercaptopyruvate  (cytosol)
   Genes: DKZ20_04325

7. ornithine transacetylase, EC 2.3.1.35
   N2-Acetyl-L-ornithine + L-Glutamate <-> N-Acetyl-L-glutamate + L Ornithine  (cytosol)
   Genes: LAR_RS01030_missing or DKZ20_03820

8. 2 oxobutanoyl coa phosphotransacetylation
   2-Methylbutanoyl-CoA + Phosphate -> 2 methylbutanoyl p + CoA  (cytosol)
   Genes: DKZ20_10325

9. 2 methylbutanoyl p acyl kinase
   2 methylbutanoyl p + ADP -> 2 methyl butanoic acid + ATP  (cytosol)
   Genes: LLMG_RS11480_missing or DKZ20_04850

10. 2 methylbutanoic acid transport H symport
   2 methyl butanoic acid [cytosol] + H+ [cytosol] <-> 2 methyl butanoic acid [extracellular space] + H+ [extracellular space]

11. Isovaleryl coa phosphotransacetylation
   Isovaleryl-CoA + Phosphate -> CoA + Isovaleryl phosphate  (cytosol)
   Genes: DKZ20_10325

12. Isovaleryl p acyl kinase
   ADP + Isovaleryl phosphate -> 3 methylbutanoic acid + ATP  (cytosol)
   Genes: LLMG_RS11480_missing or DKZ20_04850

13. Isobutyryl phosphotransacetylase
   Isobutyryl-CoA + Phosphate -> CoA + Isobutyryl phosphate  (cytosol)
   Genes: DKZ20_10325

14. Isobutyryl p acyl kinase
   ADP + Isobutyryl phosphate -> 2 methylpropanoic acid + ATP  (cytosol)
   Genes: LLMG_RS11480_missing or DKZ20_04850

15. 2 methylpropanoic acid transport H symport
   2 methylpropanoic acid [cytosol] + H+ [cytosol] <-> 2 methylpropanoic acid [extracellular space] + H+ [extracellular space]